AGORA2 Helicobacter pylori UM034: Biotin metabolism
Organism: Helicobacter pylori UM034
8 reactions and 9 genes.
Reactions are grouped by the subsystem they have in other AGORA2 strains.

- L-alanine + H+ + Pimeloyl-CoA <=> 8-Amino-7-oxononanoate + CO2 + CoA in the cytoplasm. 8-amino-7-oxononanoate synthase (EC 2.3.1.47), no gene assigned.
- 8-Amino-7-oxononanoate + S-Adenosyl-L-methionine <=> S-Adenosyl-4-methylthio-2-oxobutanoate + 7,8-Diaminononanoate in the cytoplasm. adenosylmethionine-8-amino-7-oxononanoate transaminase (EC 2.6.1.62), encoded by 1287064.3.975.peg.
- ATP + CO2 + 7,8-Diaminononanoate => ADP + Dethiobiotin + 3 H+ + phosphate in the cytoplasm. dethiobiotin synthase (EC 6.3.3.3), encoded by 1287064.3.1304.peg.
- S-Adenosyl-L-methionine + Dethiobiotin + Sulfur => Biotin + 5-Deoxyadenosine + H+ + L-methionine in the cytoplasm. Biotin synthase (EC 2.8.1.6), encoded by 1287064.3.987.peg.
- d-biotin d-sulfoxide + H+ + NADH => Biotin + H2O + NAD+ in the cytoplasm. Biotin sulfoxide reductase (EC 1.-.-.-), encoded by H267_RS08525 or H267_RS08520 or WP_024117183.1.
- d-biotin d-sulfoxide + H+ + NADPH => Biotin + H2O + NADP+ in the cytoplasm. Biotin sulfoxide reductase (EC 1.-.-.-), encoded by WP_024117183.1 or H267_RS08520 or H267_RS08525.
- Holocarboxylase (biotin covalent bound to Lys residue of apoC) + ATP + Bicarbonate => ADP + Carboxybiotin-carboxyl-carrier protein + H+ + phosphate in the cytoplasm. biotin-carboxyl-carrier-protein:carbon-dioxide ligase (ADP-forming), encoded by unknown gene and H267_RS0105820 and H267_RS0105815 and unknown gene.
- S-Adenosyl-L-methionine + Malonyl-CoA => S-Adenosyl-L-homocysteine + Malonyl-CoA methyl ester in the cytoplasm. Malonyl-CoA methyltransferase BioC (EC 2.1.1.197), encoded by 1287064.3.844_2.peg.

Genes: 1287064.3.975.peg, H267_RS08525, H267_RS08520, WP_024117183.1, H267_RS0105820, H267_RS0105815, 1287064.3.987.peg, 1287064.3.1304.peg, 1287064.3.844_2.peg